A KEGG organism pathway
Organism: Gordonia sp. JH63 (Prokaryotes > Bacteria > Actinomycetota > Gordonia)
Derived from the reference map by orthology, which does not show that the pathway is active here.

Reaction sequence 1
(1) Nitrate => Nitrite. Nitrite + Acceptor + H2O <=> Nitrate + Reduced acceptor (R00798, EC 1.7.99.-). Catalysed by nitrate reductase / nitrite oxidoreductase, alpha subunit: GR168_17430; nitrate reductase / nitrite oxidoreductase, beta subunit: narH (GR168_17435); nitrate reductase gamma subunit: narI (GR168_17445). Alternatively: Nitrate + Hydroquinone <=> Nitrite + Quinone + H2O (R09497, EC 1.7.5.1). Catalysed by nitrate reductase / nitrite oxidoreductase, alpha subunit: GR168_17430; nitrate reductase / nitrite oxidoreductase, beta subunit: narH; nitrate reductase gamma subunit: narI.
(2) Nitrite => Ammonia. Ammonia + 3 NAD+ + 2 H2O <=> Nitrite + 3 NADH + 3 H+ (R00787, EC 1.7.1.15, 1.7.1.4). Catalysed by nitrite reductase (NADH) large subunit: nirB (GR168_16835); nitrite reductase (NADH) small subunit: GR168_16830; nitrite reductase [NAD(P)H] small subunit: GR168_06590; nitrite reductase [NAD(P)H] large subunit: GR168_06585.

Further reactions
- Nitrite => Ammonia. Ammonia + 3 NADP+ + 2 H2O <=> Nitrite + 3 NADPH + 3 H+ (R00789, EC 1.7.1.4). Catalysed by nitrite reductase [NAD(P)H] small subunit: GR168_06590; nitrite reductase [NAD(P)H] large subunit: GR168_06585.
- Ammonia => L-Glutamine. ATP + L-Glutamate + Ammonia <=> ADP + Orthophosphate + L-Glutamine (R00253, EC 6.3.1.2). Catalysed by glutamine synthetase: GR168_06230, glnA (GR168_14800), glnA (GR168_14840), glnT (GR168_22535).
- L-Glutamate <=> Ammonia. L-Glutamate + NAD+ + H2O <=> 2-Oxoglutarate + Ammonia + NADH + H+ (R00243, EC 1.4.1.2). Catalysed by glutamate dehydrogenase: GR168_09530.
- L-Glutamate <=> Ammonia. L-Glutamate + NADP+ + H2O <=> 2-Oxoglutarate + Ammonia + NADPH + H+ (R00248, EC 1.4.1.13, 1.4.1.4). Catalysed by glutamate dehydrogenase (NADP+): GR168_12995; glutamate synthase (NADPH) large chain: gltB (GR168_01085), gltB (GR168_14145); glutamate synthase (NADPH) small chain: gltD (GR168_01090), gltD (GR168_14140).
- L-Glutamine => L-Glutamate. 2 L-Glutamate + NADP+ <=> L-Glutamine + 2-Oxoglutarate + NADPH + H+ (R00114, EC 1.4.1.13). Catalysed by glutamate synthase (NADPH) large chain: gltB; glutamate synthase (NADPH) small chain: gltD.
- CO2 => HCO3-. HCO3- + H+ <=> CO2 + H2O (R10092, EC 4.2.1.1). Catalysed by carbonic anhydrase: GR168_04470, GR168_15835, GR168_21385.
- HCO3- + Cyanate => Carbamate. Cyanate + H+ + HCO3- <=> CO2 + Carbamate (R03546, EC 4.2.1.104). Catalysed by cyanate lyase: cynS (GR168_16285).
- 2-Nitropropane => Nitrite. Ethylnitronate + Oxygen + Reduced FMN <=> Acetaldehyde + Nitrite + FMN + H2O (R00025, EC 1.13.12.16). Catalysed by nitronate monooxygenase: GR168_12370.

Other genes on the map
- GR168_16840: MFS transporter [K02575]
- GR168_17450: MFS transporter [K02575]

The pathway described above: Nitrogen metabolism - Gordonia sp. JH63
KEGG pathway goj00910
Class: Metabolism > Energy metabolism

Modules complete in this genome
- Dissimilatory nitrate reduction, nitrate => ammonia (M00530)
